A KEGG organism pathway
Organism: Pseudomonas aeruginosa B136-33 (Prokaryotes > Bacteria > other Gammaproteobacteria > Pseudomonas)
Genes are placed on KEGG's reference pathway by orthology. The organism may not use every step.

Reaction sequence 1
(1) L-Aspartate => Iminoaspartate. L-Aspartate + Oxygen <=> Iminoaspartate + Hydrogen peroxide (R00481, EC 1.4.3.16). Catalysed by L-aspartate oxidase: G655_21560.
(2) Iminoaspartate => Quinolinate. Quinolinate + 2 H2O + Orthophosphate <=> Iminoaspartate + Glycerone phosphate (R04292, EC 2.5.1.72). Catalysed by quinolinate synthase: G655_20280.
(3) Quinolinate => Nicotinate D-ribonucleotide. Nicotinate D-ribonucleotide + Diphosphate + CO2 <=> Quinolinate + 5-Phospho-alpha-D-ribose 1-diphosphate (R03348, EC 2.4.2.19). Catalysed by nicotinate-nucleotide pyrophosphorylase (carboxylating): G655_23255.
(4) Nicotinate D-ribonucleotide <=> Deamino-NAD+. ATP + Nicotinate D-ribonucleotide <=> Diphosphate + Deamino-NAD+ (R03005, EC 2.7.7.18). Catalysed by nicotinate-nucleotide adenylyltransferase: nadD (G655_04650), G655_25925.
(5) Deamino-NAD+ => NAD+. ATP + Deamino-NAD+ + Ammonia <=> AMP + Diphosphate + NAD+ (R00189, EC 6.3.1.5). Catalysed by NAD+ synthase: nadE (G655_25940).

Further reactions
* Nicotinate => 6-Hydroxynicotinate. Nicotinate + H2O + 2 Ferricytochrome <=> 6-Hydroxynicotinate + 2 Ferrocytochrome + 2 H+ (R09473, EC 1.17.2.1). Catalysed by nicotinate dehydrogenase subunit A: G655_17200; nicotinate dehydrogenase subunit B: G655_17205.
* Succinate semialdehyde => Succinate. Succinate semialdehyde + NAD+ + H2O <=> Succinate + NADH + H+ (R00713, EC 1.2.1.16). Catalysed by succinate-semialdehyde dehydrogenase / glutarate-semialdehyde dehydrogenase: gabD (G655_01335).
* Succinate semialdehyde => Succinate. Succinate semialdehyde + NADP+ + H2O <=> Succinate + NADPH + H+ (R00714, EC 1.2.1.16, 1.2.1.79). Catalysed by succinate-semialdehyde dehydrogenase / glutarate-semialdehyde dehydrogenase: gabD.
* Nicotinate D-ribonucleotide <=> Nicotinate. Nicotinate D-ribonucleotide + Diphosphate + ADP + Orthophosphate <=> Nicotinate + 5-Phospho-alpha-D-ribose 1-diphosphate + ATP + H2O + H+ (R01724, EC 6.3.4.21). Catalysed by nicotinate phosphoribosyltransferase: G655_22505, G655_25935.
* Nicotinate D-ribonucleotide => Nicotinate D-ribonucleoside. Nicotinate D-ribonucleotide + H2O <=> Nicotinate D-ribonucleoside + Orthophosphate (R03346, EC 3.1.3.5). Catalysed by 5'/3'-nucleotidase: surE (G655_06670).
* Deamino-NAD+ => Nicotinate D-ribonucleotide. Deamino-NAD+ + H2O <=> AMP + Nicotinate D-ribonucleotide (R03004, EC 3.6.1.22, 3.6.1.9). Catalysed by NAD+ diphosphatase: nudC (G655_16040); nucleoside triphosphate diphosphatase: mazG (G655_20680).
* NAD+ => Nicotinamide. NAD+ + H2O <=> Nicotinamide + ADP-ribose (R00102, EC 3.2.2.5). Catalysed by NAD(P)(+) glycohydrolase toxin Tse6: G655_00480.
* Nicotinamide => Nicotinate. Nicotinamide + H2O <=> Nicotinate + Ammonia (R01268, EC 3.5.1.19). Catalysed by nicotinamidase/pyrazinamidase: G655_25930.
* NAD+ => Nicotinamide D-ribonucleotide. NAD+ + H2O <=> AMP + Nicotinamide D-ribonucleotide (R00103, EC 3.6.1.22, 3.6.1.9). Catalysed by NAD+ diphosphatase: nudC; nucleoside triphosphate diphosphatase: mazG.
* Nicotinamide D-ribonucleotide <=> NAD+. ATP + Nicotinamide D-ribonucleotide <=> Diphosphate + NAD+ (R00137, EC 2.7.7.18). Catalysed by nicotinate-nucleotide adenylyltransferase: nadD, G655_25925.
* NAD+ => NADP+. ATP + NAD+ <=> ADP + NADP+ (R00104, EC 2.7.1.23). Catalysed by NAD+ kinase: ppnK (G655_09355).
* NAD+ <=> NADP+. NADPH + NAD+ <=> NADP+ + NADH (R00112, EC 1.6.1.1). Catalysed by NAD(P) transhydrogenase: G655_09830.
* NAD+ => Nicotinamide. NAD+ + Histone N6-acetyl-L-lysine + H2O <=> Nicotinamide + Histone-L-lysine + O-Acetyl-ADP-ribose + H+ (R10633, EC 2.3.1.286). Catalysed by NAD-dependent protein deacetylase/lipoamidase: G655_19210, G655_19615.
* NAD+ => Nicotinamide. NAD+ + Protein N6-acetyl-L-lysine + H2O <=> Nicotinamide + Protein lysine + O-Acetyl-ADP-ribose + H+ (R10634, EC 2.3.1.286). Catalysed by NAD-dependent protein deacetylase/lipoamidase: G655_19210, G655_19615.
* NAD+ <=> NADP+. NADPH + NAD+ + H+ <=> NADP+ + NADH + H+ (R13176, EC 7.1.1.1). Catalysed by proton-translocating NAD(P)+ transhydrogenase subunit alpha: G655_00980, G655_00985; proton-translocating NAD(P)+ transhydrogenase subunit beta: G655_00990.
* Nicotinamide D-ribonucleotide => Nicotinate D-ribonucleotide. Nicotinamide D-ribonucleotide + H2O <=> Nicotinate D-ribonucleotide + Ammonia (R02322, EC 3.5.1.42). Catalysed by nicotinamide-nucleotide amidase: G655_06705, G655_14415.
* Nicotinamide D-ribonucleotide => Nicotinamide-beta-riboside. Nicotinamide D-ribonucleotide + H2O <=> Nicotinamide-beta-riboside + Orthophosphate (R02323, EC 3.1.3.5). Catalysed by 5'/3'-nucleotidase: surE.

The pathway described above: Nicotinate and nicotinamide metabolism - Pseudomonas aeruginosa B136-33
KEGG pathway psg00760
Class: Metabolism > Metabolism of cofactors and vitamins

Modules complete in this genome
* NAD biosynthesis, aspartate => quinolinate => NAD (M00115)
